Nicotinate and nicotinamide metabolism in Lacticaseibacillus rhamnosus
Subsystem of Lactobacillus rhamnosus strain 988_LRHA (Tjmoutinho/Lactobacillus), a genome-scale metabolic model of Lacticaseibacillus rhamnosus. It holds 10 reactions and 9 genes.
The model file names no subsystems; reactions are grouped by the subsystem or pathway that their identifiers have in BiGG, VMH, KEGG or MetaCyc, so a group may be only a fragment of its pathway.

- Phosphate + N-Ribosylnicotinamide <-> H+ + Nicotinamide + Ribose 1-phosphate in the cytosol. N-Ribosylnicotinamide:orthophosphate ribosyltransferase (EC 2.4.2.1), encoded by 47715__SBML_DOTtSBML_DOT__peg_._62.
- H2O + Nicotinamide -> NH3 + Niacin in the cytosol. Nicotinamide amidohydrolase (EC 3.5.1.19, 3.5.1.4), encoded by 47715__SBML_DOTtSBML_DOT__peg_._2150.
- Phosphate + Nicotinate D-ribonucleoside <-> H+ + Niacin + Ribose 1-phosphate in the cytosol. Nicotinate D-ribonucleoside:orthophosphate ribosyltransferase (EC 2.4.2.1), encoded by 47715__SBML_DOTtSBML_DOT__peg_._62.
- PPi + Nicotinate ribonucleotide <-> PRPP + Niacin in the cytosol. Nicotinate D-ribonucleotide:diphosphate phosphoribosyltransferase (EC 2.4.2.11), encoded by 47715__SBML_DOTtSBML_DOT__peg_._2151 or 47715__SBML_DOTtSBML_DOT__peg_._2555.
- H+ + PRPP + Quinolinate -> CO2 + PPi + Nicotinate ribonucleotide in the cytosol. Nicotinate-nucleotide:pyrophosphate phosphoribosyltransferase (carboxylating) (EC 2.4.2.19), encoded by 47715__SBML_DOTtSBML_DOT__peg_._870.
- ATP + Nicotinate ribonucleotide <-> PPi + Deamido-NAD in the cytosol. ATP:nicotinamide-nucleotide adenylyltransferase (EC 2.7.7.1, 2.7.7.18), encoded by 47715__SBML_DOTtSBML_DOT__peg_._1681 or 47715__SBML_DOTtSBML_DOT__peg_._1681.
- ATP + NH3 + Deamido-NAD -> NAD + PPi + AMP + 2 H+ in the cytosol. deamido-NAD+:ammonia ligase (AMP-forming) (EC 6.3.1.5, 6.3.5.1), encoded by 47715__SBML_DOTtSBML_DOT__peg_._2553.
- ATP + N-Ribosylnicotinamide <-> ADP + H+ + Nicotinamide ribonucleotide in the cytosol. ATP:N-ribosylnicotinamide 5'-phosphotransferase (EC 2.7.1.22), encoded by 47715__SBML_DOTtSBML_DOT__peg_._391.
- ATP + Nicotinamide ribonucleotide <-> NAD + PPi in the cytosol. ATP:nicotinamide-nucleotide adenylyltransferase (EC 2.7.7.1, 2.7.7.18), encoded by 47715__SBML_DOTtSBML_DOT__peg_._1681.
- ATP + NAD <-> NADP + ADP + H+ in the cytosol. ATP:NAD+ 2'-phosphotransferase (EC 2.7.1.23), encoded by 47715__SBML_DOTtSBML_DOT__peg_._216.